spermidine biosynthesis I in an organism or community that the file does not name
Subsystem of C_beijerinckii_791 (DriesClose/Validation-PaRMMoSaHN), a genome-scale metabolic model of an organism or community that the file does not name. It holds 4 reactions and 2 genes.

- H+ + S-Adenosyl-L-methionine -> CO2 + S-Adenosylmethioninamine in the cytosol. S-adenosyl-L-methionine carboxy-lyase [(5-deoxy-5-adenosyl)(3-aminopropyl)methylsulfonium-forming] (EC 4.1.1.50), encoded by HFBJIN_22510.
- S-Adenosylmethioninamine + Putrescine <-> H+ + 5-Methylthioadenosine + Spermidine in the cytosol. S-Adenosylmethioninamine:putrescine 3-aminopropyltransferase (EC 2.5.1.16), encoded by HFBJIN_22500.
- S-Adenosylmethioninamine + Spermidine <-> H+ + 5-Methylthioadenosine + Spermine in the cytosol. S-adenosylmethioninamine:spermidine 3-aminopropyltransferase (EC 2.5.1.16), encoded by HFBJIN_22500.
- S-Adenosylmethioninamine + Cadaverine <-> H+ + 5-Methylthioadenosine + Aminopropylcadaverine in the cytosol. S-adenosylmethioninamine:cadaverine 3-aminopropyltransferase (EC 2.5.1.16), encoded by HFBJIN_22500.

Genes: HFBJIN_22510, HFBJIN_22500